One subsystem of KBase model GCF_000025925.1, a genome-scale metabolic model of Xylanibacter ruminicola 23: 4 reactions and 13 genes.
The model file names no subsystems; reactions are grouped by the subsystem or pathway that their identifiers have in BiGG, VMH, KEGG or MetaCyc, so a group may be only a fragment of its pathway.

- H2O + LACT <=> D-Glucose + Galactose in the cytosol. Lactose galactohydrolase (EC 3.2.1.108, 3.2.1.23), encoded by PRU_RS03530 and PRU_RS09880 and PRU_RS07875 and PRU_RS00410 and PRU_RS03525 and galA [PRU_RS14210] and PRU_RS08125 and PRU_RS08255 and PRU_RS05620 and PRU_RS07600.
- Maltose + Maltohexaose <=> D-Glucose + Maltoheptaose in the cytosol. Amylomaltase (maltohexaose) (EC 2.4.1.25), encoded by PRU_RS14120 and PRU_RS07095.
- Acetyl-CoA + Maltose => CoA + Acetyl-maltose in the cytosol. Acetyl-CoA:maltose O-acetyltransferase (EC 2.3.1.79), encoded by PRU_RS05880.
- 2 H+ + UMP + N-Acetyl-D-glucosamine1-phosphate => H2O + UDP-N-acetylglucosamine in the cytosol. UDP-N-acetyl-D-glucosamine pyrophosphohydrolase (periplasm) (EC 3.6.1.45), no gene assigned.

Genes: PRU_RS03530, PRU_RS09880, PRU_RS07875, PRU_RS00410, PRU_RS03525, galA, PRU_RS08125, PRU_RS08255, PRU_RS05620, PRU_RS07600, PRU_RS05880, PRU_RS14120, PRU_RS07095

Subsystem: Alternate Carbon Metabolism